Pathway: Ribosome - Escherichia coli BL21-Gold(DE3)pLysS AG
KEGG pathway ebd03010
Organism: Escherichia coli BL21-Gold(DE3)pLysS AG (Prokaryotes > Bacteria > Enterobacteria > Escherichia)
Derived from the reference map by orthology, which does not show that the pathway is active here.
Class: Genetic Information Processing > Translation

Genes
- ECBD_2684: ribosomal protein S1 [K02945]
- ECBD_3450: ribosomal protein S2 [K02967]
- ECBD_0437: ribosomal protein S3 [K02982]
- ECBD_0455: ribosomal protein S4 [K02986]
- ECBD_0448: ribosomal protein S5 [K02988]
- ECBD_3834: ribosomal protein S6 [K02990]
- ECBD_0408: ribosomal protein S7 [K02992]
- ECBD_0445: ribosomal protein S8 [K02994]
- ECBD_0517: ribosomal protein S9 [K02996]
- ECBD_0430: ribosomal protein S10 [K02946]
- ECBD_0454: ribosomal protein S11 [K02948]
- ECBD_0407: ribosomal protein S12 [K02950]
- ECBD_0453: ribosomal protein S13 [K02952]
- ECBD_0444: ribosomal protein S14 [K02954]
- ECBD_0575: ribosomal protein S15 [K02956]
- ECBD_1077: ribosomal protein S16 [K02959]
- ECBD_0440: ribosomal protein S17 [K02961]
- ECBD_3832: ribosomal protein S18 [K02963]
- ECBD_0435: ribosomal protein S19 [K02965]
- ECBD_3593: ribosomal protein S20 [K02968]
- ECBD_0676: ribosomal protein S21 [K02970]
- ECBD_4049: ribosomal protein L1 [K02863]
- ECBD_0434: ribosomal protein L2 [K02886]
- ECBD_0431: ribosomal protein L3 [K02906]
- ECBD_0432: ribosomal protein L4/L1e [K02926]
- ECBD_0443: ribosomal protein L5 [K02931]
- ECBD_0446: ribosomal protein L6 [K02933]
- ECBD_4047: ribosomal protein L7/L12 [K02935]
- ECBD_3831: ribosomal protein L9 [K02939]
- ECBD_4048: ribosomal protein L10 [K02864]
- ECBD_4050: ribosomal protein L11 [K02867]
- ECBD_0516: ribosomal protein L13 [K02871]
- ECBD_0441: ribosomal protein L14 [K02874]
- ECBD_0450: ribosomal protein L15 [K02876]
- ECBD_0438: ribosomal protein L16 [K02878]
- ECBD_0457: ribosomal protein L17 [K02879]
- ECBD_0447: ribosomal protein L18 [K02881]
- ECBD_1080: ribosomal protein L19 [K02884]
- ECBD_1929: ribosomal protein L20 [K02887]
- ECBD_0556: ribosomal protein L21 [K02888]
- ECBD_0436: ribosomal protein L22 [K02890]
- ECBD_0433: Ribosomal protein L25/L23 [K02892]
- ECBD_0442: ribosomal protein L24 [K02895]
- ECBD_1472: ribosomal protein L25 [K02897]
- ECBD_0557: ribosomal protein L27 [K02899]
- ECBD_0089: ribosomal protein L28 [K02902]
- ECBD_0439: ribosomal protein L29 [K02904]
- ECBD_0449: ribosomal protein L30 [K02907]
- ECBD_3360: ribosomal protein L31 [K02909]
- ECBD_4088: ribosomal protein L31 [K02909]
- ECBD_2512: ribosomal protein L32 [K02911]
- ECBD_0090: ribosomal protein L33 [K02913]
- ECBD_4330: ribosomal protein L34 [K02914]
- ECBD_1928: ribosomal protein L35 [K02916]
- ECBD_0452: ribosomal protein L36 [K02919]
- ECBD_3361: ribosomal protein L36 [K02919]
- ECBD_R0003: 16S ribosomal RNA [K01977]
- ECBD_R0026: 16S ribosomal RNA [K01977]
- ECBD_R0077: 16S ribosomal RNA [K01977]
- ECBD_R0089: 16S ribosomal RNA [K01977]
- ECBD_R0097: 16S ribosomal RNA [K01977]
- ECBD_R0102: 16S ribosomal RNA [K01977]
- ECBD_R0112: 16S ribosomal RNA [K01977]
- ECBD_R0006: 23S ribosomal RNA [K01980]
- ECBD_R0028: 23S ribosomal RNA [K01980]
- ECBD_R0074: 23S ribosomal RNA [K01980]
- ECBD_R0087: 23S ribosomal RNA [K01980]
- ECBD_R0095: 23S ribosomal RNA [K01980]
- ECBD_R0099: 23S ribosomal RNA [K01980]
- ECBD_R0110: 23S ribosomal RNA [K01980]
- ECBD_R0007: 5S ribosomal RNA [K01985]
- ECBD_R0009: 5S ribosomal RNA [K01985]
- ECBD_R0029: 5S ribosomal RNA [K01985]
- ECBD_R0073: 5S ribosomal RNA [K01985]
- ECBD_R0086: 5S ribosomal RNA [K01985]
- ECBD_R0094: 5S ribosomal RNA [K01985]
- ECBD_R0098: 5S ribosomal RNA [K01985]
- ECBD_R0109: 5S ribosomal RNA [K01985]
